AGORA2 Escherichia coli KTE129: Phenylpropanoid biosynthesis
Organism: Escherichia coli KTE129
4 reactions and 2 genes.

reaction | equation | compartment | EC | gene rule | PMID
Coniferyl aldehyde:NADP oxidoreductase | Coniferaldehyde + H2O + NADP+ ⇌ Ferulate + 2 H+ + NADPH | cytosol | - | WIS_RS18550 or WP_000173201.1 | -
Coniferyl aldehyde:NAD oxidoreductase | Coniferaldehyde + H2O + NAD+ ⇌ Ferulate + 2 H+ + NADH | cytosol | - | WIS_RS18550 or WP_000173201.1 | -
sinapoyl aldehyde:NADP oxidoreductase | H2O + NADP+ + Sinapaldehyde ⇌ 2 H+ + NADPH + Sinapate | cytosol | - | WIS_RS18550 or WP_000173201.1 | -
sinapoyl aldehyde:NAD oxidoreductase | H2O + NAD+ + Sinapaldehyde ⇌ 2 H+ + NADH + Sinapate | cytosol | - | WP_000173201.1 or WIS_RS18550 | -

Genes: WIS_RS18550, WP_000173201.1